One subsystem of Bifidobacterium bifidum NCIMB 41171 (cgj-tang/MAMBO_MCMC_run), a genome-scale metabolic model of Bifidobacterium bifidum NCIMB 41171: 15 reactions.
The model file names no subsystems; reactions are grouped by the subsystem or pathway that their identifiers have in BiGG, VMH, KEGG or MetaCyc, so a group may be only a fragment of its pathway.

1. Beta-galactosidase, mucin-type O-glycans, extracellular, EC 3.2.1.23
   F1alpha + H2O -> Core 6 + D-Galactose  (extracellular)

2. N-acetylglucosaminidase, mucin-type O-glycans, extracellular, EC 3.2.1.49
   Core 6 + H2O -> Tn antigen + N-acetyl-D-glucosamine  (extracellular)

3. N-acetylgalactosaminidase, mucin-type O-glycans, extracellular, EC 3.2.1.49
   Tn antigen + H2O -> protein-linked serine or threonine residue (O-glycosylation site) + N-acetyl-D-galactosamine  (extracellular)

4. Beta-galactosidase, mucin-type O-glycans, extracellular, EC 3.2.1.23
   Core 8 + H2O -> Tn antigen + D-Galactose  (extracellular)

5. N-acetylgalactosaminidase, mucin-type O-glycans, extracellular, EC 3.2.1.49
   Core 5 + H2O -> Tn antigen + N-acetyl-D-galactosamine  (extracellular)

6. N-acetylgalactosaminidase, mucin-type O-glycans, extracellular, EC 3.2.1.49
   Core 7 + H2O -> Tn antigen + N-acetyl-D-galactosamine  (extracellular)

7. N-acetylglucosaminidase, mucin-type O-glycans, extracellular, EC 3.2.1.49
   GlcNAc-alpha-1,4-Core 2 + H2O -> N-acetyl-D-glucosamine + Core 2  (extracellular)

8. N-acetylglucosaminidase, mucin-type O-glycans, extracellular, EC 3.2.1.49
   Core 2 + H2O -> T antigen (core 1) + N-acetyl-D-glucosamine  (extracellular)

9. Beta-galactosidase, mucin-type O-glycans, extracellular, EC 3.2.1.23
   T antigen (core 1) + H2O -> Tn antigen + D-Galactose  (extracellular)

10. N-acetylglucosaminidase, mucin-type O-glycans, extracellular, EC 3.2.1.49
   GlcNAc-alpha-1,4-Core 1 + H2O -> T antigen (core 1) + N-acetyl-D-glucosamine  (extracellular)

11. N-acetylglucosaminidase, mucin-type O-glycans, extracellular, EC 3.2.1.49
   Core 4 + H2O -> N-acetyl-D-glucosamine + Core 3  (extracellular)

12. N-acetylglucosaminidase, mucin-type O-glycans, extracellular, EC 3.2.1.49
   Core 3 + H2O -> Tn antigen + N-acetyl-D-glucosamine  (extracellular)

13. Sialidase, mucin-type O-glycans, extracellular, EC 3.2.1.18
   H2O + sialyl-Tn antigen -> Tn antigen + N-acetylneuraminate  (extracellular)

14. Sialidase, mucin-type O-glycans, extracellular, EC 3.2.1.18
   disialyl-T antigen + H2O -> N-acetylneuraminate + sialyl-T antigen  (extracellular)

15. Sialidase, mucin-type O-glycans, extracellular, EC 3.2.1.18
   H2O + sialyl-T antigen -> T antigen (core 1) + N-acetylneuraminate  (extracellular)

Subsystem: O-glycan degradation